One subsystem of ModelinRefCondition_mgdg181_9_c (bgoli/cbmpy-dev), a genome-scale metabolic model of an organism or community that the file does not name: 3 reactions.
The model file names no subsystems; reactions are grouped by the subsystem or pathway that their identifiers have in BiGG, VMH, KEGG or MetaCyc, so a group may be only a fragment of its pathway.

1. methylglyoxal synthase, EC 4.2.3.3
   Dihydroxyacetone phosphate => Phosphate + Methylglyoxal  (cytosol)

2. lactoylglutathione lyase, EC 4.4.1.5
   Reduced glutathione + Methylglyoxal <=> (R)-S-Lactoylglutathione  (cytosol)

3. hydroxyacylglutathione hydrolase, EC 3.1.2.6
   H2O + (R)-S-Lactoylglutathione => H+ + Reduced glutathione + D-Lactate  (cytosol)

Subsystem: Methylglyoxal Metabolism